Glycerophospholipid metabolism - Aggregatibacter actinomycetemcomitans HK1651
KEGG pathway aah00564
Organism: Aggregatibacter actinomycetemcomitans HK1651 (Prokaryotes > Bacteria > other Gammaproteobacteria > Aggregatibacter)
Genes are placed on KEGG's reference pathway by orthology. The organism may not use every step.
Class: Metabolism > Lipid metabolism

Phosphatidylethanolamine (PE) biosynthesis, PA => PS => PE (module M00093, complete in this genome):
Step 1: Phosphatidate => CDP-diacylglycerol. CTP + Phosphatidate <=> Diphosphate + CDP-diacylglycerol (R01799, EC 2.7.7.41). Catalysed by phosphatidate cytidylyltransferase: CF65_00605, CF65_00616.
Step 2: CDP-diacylglycerol => Phosphatidylserine. CDP-diacylglycerol + L-Serine <=> CMP + Phosphatidylserine (R01800, EC 2.7.8.8). Catalysed by CDP-diacylglycerol---serine O-phosphatidyltransferase: CF65_01442.
Step 3: Phosphatidylserine => Phosphatidylethanolamine. Phosphatidylserine <=> Phosphatidylethanolamine + CO2 (R02055, EC 4.1.1.65). Catalysed by phosphatidylserine decarboxylase: CF65_00281.

Further reactions:
  1,2-Diacyl-sn-glycerol => Phosphatidate. ATP + 1,2-Diacyl-sn-glycerol <=> ADP + Phosphatidate (R02240, EC 2.7.1.107). Catalysed by diacylglycerol kinase (ATP): CF65_01074.
  sn-Glycero-3-phosphocholine => sn-Glycerol 3-phosphate + Choline. sn-Glycero-3-phosphocholine + H2O <=> Choline + sn-Glycerol 3-phosphate (R01030, EC 3.1.4.46). Catalysed by glycerophosphoryl diester phosphodiesterase: CF65_01379.
  sn-Glycerol 3-phosphate <=> Glycerone phosphate. sn-Glycerol 3-phosphate + NAD+ <=> Glycerone phosphate + NADH + H+ (R00842, EC 1.1.1.94). Catalysed by glycerol-3-phosphate dehydrogenase (NAD(P)+): CF65_01503.
  1-Acyl-sn-glycerol 3-phosphate => Phosphatidate. Phosphatidate + CoA <=> 1-Acyl-sn-glycerol 3-phosphate + Acyl-CoA (R02241, EC 2.3.1.51). Catalysed by 1-acyl-sn-glycerol-3-phosphate acyltransferase: CF65_02977.
  sn-Glycerol 3-phosphate <=> Glycerone phosphate. sn-Glycerol 3-phosphate + NADP+ <=> Glycerone phosphate + NADPH + H+ (R00844, EC 1.1.1.94). Catalysed by glycerol-3-phosphate dehydrogenase (NAD(P)+): CF65_01503.
  sn-Glycerol 3-phosphate <=> Glycerone phosphate. sn-Glycerol 3-phosphate + FAD <=> Glycerone phosphate + FADH2 (R00848, EC 1.1.5.3). Catalysed by glycerol-3-phosphate dehydrogenase: CF65_02021.
  sn-Glycerol 3-phosphate => 1-Acyl-sn-glycerol 3-phosphate. sn-Glycerol 3-phosphate + Acyl-CoA <=> 1-Acyl-sn-glycerol 3-phosphate + CoA (R00851, EC 2.3.1.15). Catalysed by glycerol-3-phosphate O-acyltransferase: CF65_01391.
  sn-Glycerol 3-phosphate => 1-Acyl-sn-glycerol 3-phosphate. Acyl phosphate + sn-Glycerol 3-phosphate <=> 1-Acyl-sn-glycerol 3-phosphate + Orthophosphate (R12241, EC 2.3.1.275). Catalysed by acyl phosphate:glycerol-3-phosphate acyltransferase: CF65_00075.
  sn-Glycero-3-phosphoethanolamine => Ethanolamine + sn-Glycerol 3-phosphate. sn-Glycero-3-phosphoethanolamine + H2O <=> Ethanolamine + sn-Glycerol 3-phosphate (R01470, EC 3.1.4.46). Catalysed by glycerophosphoryl diester phosphodiesterase: CF65_01379.
  2-Acyl-sn-glycero-3-phosphoethanolamine => Phosphatidylethanolamine. Acyl-[acyl-carrier protein] + 2-Acyl-sn-glycero-3-phosphoethanolamine <=> Acyl-carrier protein + Phosphatidylethanolamine (R04864, EC 2.3.1.40). Catalysed by acyl-[acyl-carrier-protein]-phospholipid O-acyltransferase / long-chain-fatty-acid--[acyl-carrier-protein] ligase: CF65_02108.
  CDP-diacylglycerol => Phosphatidylglycerophosphate. CDP-diacylglycerol + sn-Glycerol 3-phosphate <=> CMP + Phosphatidylglycerophosphate (R01801, EC 2.7.8.5). Catalysed by CDP-diacylglycerol---glycerol-3-phosphate 3-phosphatidyltransferase: CF65_00664.
  Phosphatidylglycerophosphate => Phosphatidylglycerol. Phosphatidylglycerophosphate + H2O <=> Phosphatidylglycerol + Orthophosphate (R02029, EC 3.1.3.27). Catalysed by phosphatidylglycerophosphatase A: CF65_01629; phosphatidylglycerophosphatase B: CF65_02618.
  Phosphatidylglycerol => Cardiolipin. 2 Phosphatidylglycerol <=> Cardiolipin + Glycerol (R07390, EC 2.7.8.-). Catalysed by cardiolipin synthase A/B: CF65_02060.

Other genes on the map:
  CF65_01432: lysophospholipase L2, putative [K01048; EC 3.1.1.5]

Modules complete in this genome:
  Phosphatidylethanolamine (PE) biosynthesis, PA => PS => PE (M00093)
